Nucleotide Salvage Pathway in Escherichia coli str. K-12 substr. MG1655
Subsystem of edd-s34l368t13-arcA-1L (JBEI/edd), a genome-scale metabolic model of Escherichia coli str. K-12 substr. MG1655. It holds 140 reactions and 78 genes.

- 2',3'-Cyclic UMP + H2O → 3'-UMP + H+ in the periplasm. 2',3'-cyclic-nucleotide phosphodiesterase (UMP) (periplasm) (EC 3.1.4.16), encoded by cpdB [b4213].
- 3'-UMP + H2O → Phosphate + Uridine in the periplasm. 3'-nucleotidase (UMP) (periplasm) (EC 3.1.3.6), encoded by cpdB [b4213].
- 2',3'-Cyclic CMP + H2O → 3'-cmp + H+ in the periplasm. 2',3'-cyclic-nucleotide phosphodiesterase (CMP) (periplasm) (EC 3.1.4.16), encoded by cpdB [b4213].
- 3'-cmp + H2O → Cytidine + Phosphate in the periplasm. 3'-nucleotidase (CMP) (periplasm) (EC 3.1.3.6), encoded by cpdB [b4213].
- 2',3'-Cyclic AMP + H2O → 3'-AMP + H+ in the periplasm. 2',3'-cyclic-nucleotide phosphodiesterase (AMP) (periplasm) (EC 3.1.4.16), encoded by cpdB [b4213].
- 3'-AMP + H2O → Adenosine + Phosphate in the periplasm. 3'-nucleotidase (AMP) (periplasm) (EC 3.1.3.6), encoded by cpdB [b4213].
- 2',3'-Cyclic GMP + H2O → 3'-GMP + H+ in the periplasm. 2',3'-cyclic-nucleotide phosphodiesterase (GMP) (periplasm) (EC 3.1.4.16), encoded by cpdB [b4213].
- 3'-GMP + H2O → Guanosine + Phosphate in the periplasm. 3'-nucleotidase (GMP) (periplasm) (EC 3.1.3.6), encoded by cpdB [b4213].
- AMP + ATP ⇌ 2 ADP in the cytoplasm. adenylate kinase (EC 2.7.4.3), encoded by adk [b0474].
- AMP + GTP ⇌ ADP + GDP in the cytoplasm. adentylate kinase (GTP) (EC 2.7.4.10, 2.7.4.4), encoded by adk [b0474].
- ATP → cAMP + Diphosphate in the cytoplasm. adenylate cyclase (EC 4.6.1.1), encoded by cyaA [b3806].
- cAMP + H2O → AMP + H+ in the cytoplasm. 3',5'-cyclic-nucleotide phosphodiesterase (EC 3.1.4.17), encoded by dosP [b1489].
- ADPribose + H2O → AMP + 2 H+ + alpha-D-Ribose 5-phosphate in the cytoplasm. ADPribose diphosphatase (EC 3.6.1.13), encoded by nudE [b3397] or nudF [b3034].
- AMP + H2O → Adenine + alpha-D-Ribose 5-phosphate in the cytoplasm. AMP nucleosidase (EC 3.2.2.4), encoded by amn [b1982].
- Adenine + H+ + H2O → Hypoxanthine + Ammonium in the cytoplasm. adenine deaminase (EC 3.5.4.2), encoded by adeD [b3665].
- H2O + Hypoxanthine + NAD+ → H+ + NADH + Xanthine in the cytoplasm. hypoxanthine dehydrogenase (EC 1.17.1.4), encoded by xdhA [b2866] and xdhB [b2867] and xdhC [b2868].
- Phosphate + Xanthosine ⇌ alpha-D-Ribose 1-phosphate + Xanthine in the cytoplasm. purine-nucleoside phosphorylase (Xanthosine) (EC 2.4.2.1), encoded by xapA [b2407].
- Adenosine + Phosphate ⇌ Adenine + alpha-D-Ribose 1-phosphate in the cytoplasm. purine-nucleoside phosphorylase (Adenosine) (EC 2.4.2.1), encoded by deoD [b4384].
- Adenine + 5-Phospho-alpha-D-ribose 1-diphosphate → AMP + Diphosphate in the cytoplasm. adenine phosphoribosyltransferase (EC 2.4.2.7), encoded by apt [b0469].
- Deoxyadenosine + Phosphate ⇌ 2-Deoxy-D-ribose 1-phosphate + Adenine in the cytoplasm. purine-nucleoside phosphorylase (Deoxyadenosine) (EC 2.4.2.1), encoded by deoD [b4384].
- Deoxyuridine + Phosphate ⇌ 2-Deoxy-D-ribose 1-phosphate + Uracil in the cytoplasm. deoxyuridine phosphorylase (EC 2.4.2.1, 2.4.2.2, 2.4.2.3), encoded by deoA [b4382] or deoD [b4384].
- Deoxyguanosine + Phosphate ⇌ 2-Deoxy-D-ribose 1-phosphate + Guanine in the cytoplasm. purine-nucleoside phosphorylase (Deoxyguanosine) (EC 2.4.2.1), encoded by xapA [b2407] or deoD [b4384].
- Deoxyinosine + Phosphate ⇌ 2-Deoxy-D-ribose 1-phosphate + Hypoxanthine in the cytoplasm. purine-nucleoside phosphorylase (Deoxyinosine) (EC 2.4.2.1), encoded by xapA [b2407] or deoD [b4384].
- Phosphate + Thymidine ⇌ 2-Deoxy-D-ribose 1-phosphate + Thymine in the cytoplasm. thymidine phosphorylase (EC 2.4.2.4), encoded by deoA [b4382].
- Hypoxanthine + 5-Phospho-alpha-D-ribose 1-diphosphate → IMP + Diphosphate in the cytoplasm. hypoxanthine phosphoribosyltransferase (Hypoxanthine) (EC 2.4.2.8), encoded by gpt [b0238] or hpt [b0125].
- H2O + IMP → Inosine + Phosphate in the cytoplasm. 5'-nucleotidase (IMP) (EC 3.1.3.5), encoded by umpG [b2744].
- H2O + Inosine → Hypoxanthine + D-Ribose in the cytoplasm. Inosine hydrolase (EC 3.2.2.8), encoded by rihC [b0030].
- Inosine + Phosphate ⇌ Hypoxanthine + alpha-D-Ribose 1-phosphate in the cytoplasm. purine-nucleoside phosphorylase (Inosine) (EC 2.4.2.1), encoded by xapA [b2407] or deoD [b4384].
- Guanosine + Phosphate ⇌ Guanine + alpha-D-Ribose 1-phosphate in the cytoplasm. purine-nucleoside phosphorylase (Guanosine) (EC 2.4.2.1), encoded by xapA [b2407] or deoD [b4384].
- Guanine + H+ + H2O → Ammonium + Xanthine in the cytoplasm. guanine deaminase (EC 3.5.4.3), encoded by guaD [b2883].
- H2O + NAD+ + Xanthine → H+ + NADH + Urate in the cytoplasm. xanthine dehydrogenase (EC 1.1.1.204), encoded by xdhA [b2866] and xdhB [b2867] and xdhC [b2868].
- 5-Phospho-alpha-D-ribose 1-diphosphate + Xanthine → Diphosphate + Xanthosine 5'-phosphate in the cytoplasm. xanthine phosphoribosyltransferase (EC 2.4.2.22), encoded by gpt [b0238].
- H2O + Xanthosine 5'-phosphate → Phosphate + Xanthosine in the cytoplasm. 5'-nucleotidase (XMP) (EC 3.1.3.5), encoded by umpG [b2744].
- H2O + Xanthosine → D-Ribose + Xanthine in the cytoplasm. Xanthosine hydrolase (EC 3.2.2.8), encoded by rihC [b0030].
- Guanine + 5-Phospho-alpha-D-ribose 1-diphosphate → GMP + Diphosphate in the cytoplasm. guanine phosphoribosyltransferase (EC 2.4.2.8), encoded by gpt [b0238] or hpt [b0125].
- ATP + GMP ⇌ ADP + GDP in the cytoplasm. guanylate kinase (GMP:ATP) (EC 2.7.4.8), encoded by gmk [b3648].
- GMP + H2O → Guanosine + Phosphate in the cytoplasm. 5'-nucleotidase (GMP) (EC 3.1.3.5), encoded by umpG [b2744].
- ATP + Guanosine → ADP + GMP + H+ in the cytoplasm. guanosine kinase (EC 2.7.1.73), encoded by gsk [b0477].
- Phosphate + Uridine ⇌ alpha-D-Ribose 1-phosphate + Uracil in the cytoplasm. pyrimidine-nucleoside phosphorylase (uracil) (EC 2.4.2.2), encoded by udp [b3831].
- 5,6-dihydrouracil + NAD+ ⇌ H+ + NADH + Uracil in the cytoplasm. dihydrouracil dehydrogenase (NAD) (EC 1.3.1.1), encoded by preA [b2147] and preT [b2146].
- H+ + NADH + O2 + Uracil → NAD+ + Ureidoacrylate peracid in the cytoplasm. pyrimidine oxygenase, encoded by rutA [b1012] and rutF [b1007].
- H2O + Ureidoacrylate peracid → Carbamate + H+ + Peroxyaminoacrylate in the cytoplasm. peroxyureidoacrylate hydrolase (EC 3.5.1.110), encoded by rutB [b1011].
- Carbamate + 2 H+ → CO2 + Ammonium in the cytoplasm. carbamate deaminase (EC 3.5.1.110, 4.2.1.104), spontaneous (no gene).
- NADH + Peroxyaminoacrylate → 3-Aminoacrylate + H2O + NAD+ in the cytoplasm. peroxyaminoacrylate reductase, encoded by rutC [b1010].
- 3-Aminoacrylate + H+ + H2O → Malonate semialdehyde + Ammonium in the cytoplasm. 3-aminoacrylate hydrolase (EC 3.5.1.-), encoded by rutD [b1009].
- H+ + Malonate semialdehyde + NADPH → 3-Hydroxypropanoate + NADP+ in the cytoplasm. malonic semialdehyde reductase (EC 1.1.1.-, 1.1.1.298), encoded by rutE [b1008] or ydfG [b1539].
- 5-Phospho-alpha-D-ribose 1-diphosphate + Uracil → Diphosphate + UMP in the cytoplasm. uracil phosphoribosyltransferase (EC 2.4.2.9), encoded by upp [b2498].
- H2O + UMP → Phosphate + Uridine in the cytoplasm. 5'-nucleotidase (UMP) (EC 3.1.3.5), encoded by umpG [b2744] or yjjG [b4374].
- GTP + Uridine → GDP + H+ + UMP in the cytoplasm. uridine kinase (GTP:Uridine) (EC 2.7.1.48), encoded by udk [b2066].
- ATP + UMP ⇌ ADP + UDP in the cytoplasm. UMP kinase (EC 2.7.4.14), encoded by cmk [b0910] or pyrH [b0171].
- ATP + Inosine → ADP + H+ + IMP in the cytoplasm. insosine kinase (EC 2.7.1.73), encoded by gsk [b0477].
- 2 ATP + H+ → P1,P4-Bis(5'-adenosyl) tetraphosphate + Diphosphate in the cytoplasm. Ap4A synthetase (EC 2.7.7), encoded by lysU [b4129].
- P1,P4-Bis(5'-adenosyl) tetraphosphate + H2O → 2 ADP + 2 H+ in the cytoplasm. Ap4A hydrolase (EC 3.6.1.41), encoded by apaH [b0049].
- P1,P5-Bis(5'-adenosyl) pentaphosphate + H2O → ADP + ATP + 2 H+ in the cytoplasm. Ap5A hydrolase (EC 3.6.1.61), encoded by apaH [b0049].
- ATP + H+ + H2O → ITP + Ammonium in the cytoplasm. ATP amine hydrolysis (spontaneous) (EC 3.5.4.17, 3.5.4.18), spontaneous (no gene).
- AMP + ITP ⇌ ADP + IDP in the cytoplasm. adentylate kinase (ITP), encoded by adk [b0474].
- H2O + ITP → H+ + IDP + Phosphate in the cytoplasm. nucleoside-triphosphatase (ITP) (EC 3.6.1.15), encoded by rsgA [b4161] or yjjX [b4394].
- H2O + ITP → H+ + IMP + Diphosphate in the cytoplasm. Nucleoside triphosphate pyrophosphorylase (itp) (EC 3.6.1.19), encoded by rdgB [b2954].
- CMP + H2O → Cytosine + alpha-D-Ribose 5-phosphate in the cytoplasm. CMP nucleosidase (EC 3.2.2.10), no gene assigned.
- Cytosine + H+ + H2O → Ammonium + Uracil in the cytoplasm. Cytosine deaminase (EC 3.5.4.1), encoded by codA [b0337].
- ATP + CMP ⇌ ADP + CDP in the cytoplasm. cytidylate kinase (CMP) (EC 2.7.4.14), encoded by cmk [b0910].
- ATP + CDP ⇌ ADP + CTP in the cytoplasm. nucleoside-diphosphate kinase (ATP:CDP) (EC 2.7.4.6), encoded by ndk [b2518] or adk [b0474].
- CTP + H2O → CDP + H+ + Phosphate in the cytoplasm. nucleoside-triphosphatase (CTP) (EC 3.6.1.15), encoded by rsgA [b4161].
- CDP + Reduced thioredoxin → dCDP + H2O + Oxidized thioredoxin in the cytoplasm. ribonucleoside-diphosphate reductase (CDP) (EC 1.17.4.1), encoded by ((nrdA [b2234] and nrdB [b2235]) and trxA [b3781]) or ((nrdA [b2234] and nrdB [b2235]) and trxC [b2582]).
- ATP + dCMP ⇌ ADP + dCDP in the cytoplasm. cytidylate kinase (dCMP) (EC 2.7.4.14), encoded by cmk [b0910].
- ATP + dCDP ⇌ ADP + dCTP in the cytoplasm. nucleoside-diphosphate kinase (ATP:dCDP) (EC 2.7.4.6), encoded by adk [b0474] or ndk [b2518].
- dCTP + H+ + H2O → dUTP + Ammonium in the cytoplasm. dCTP deaminase (EC 3.5.4.13), encoded by dcd [b2065].
- dUTP + H2O → dUMP + H+ + Diphosphate in the cytoplasm. dUTP diphosphatase (EC 3.6.1.23), encoded by dut [b3640] or nudI [b2251].
- dUMP + H2O → Deoxyuridine + Phosphate in the cytoplasm. 5'-nucleotidase (dUMP) (EC 3.1.3.5), encoded by yfbR [b2291] or umpG [b2744] or yjjG [b4374].
- ATP + Deoxyuridine → ADP + dUMP + H+ in the cytoplasm. deoxyuridine kinase (ATP:Deoxyuridine) (EC 2.7.1.145, 2.7.1.21), encoded by tdk [b1238].
- dUMP + 5,10-Methylenetetrahydrofolate → 7,8-Dihydrofolate + dTMP in the cytoplasm. thymidylate synthase (EC 2.1.1.45), encoded by thyA [b2827].
- ATP + dTMP ⇌ ADP + dTDP in the cytoplasm. dTMP kinase (EC 2.7.4.9), encoded by tmk [b1098].
- ATP + dTDP ⇌ ADP + dTTP in the cytoplasm. nucleoside-diphosphate kinase (ATP:dTDP) (EC 2.7.4.6), encoded by adk [b0474] or ndk [b2518].
- dTTP + H2O → dTMP + H+ + Diphosphate in the cytoplasm. Nucleoside triphosphate pyrophosphorylase (dttp) (EC 3.6.1.19, 3.6.1.9), encoded by mazG [b2781] or nudI [b2251].
- dTMP + H2O → Phosphate + Thymidine in the cytoplasm. 5'-nucleotidase (dTMP) (EC 3.1.3.5), encoded by yfbR [b2291] or umpG [b2744] or yjjG [b4374].
- ATP + Thymidine → ADP + dTMP + H+ in the cytoplasm. thymidine kinase (ATP:thymidine) (EC 2.7.1.21), encoded by tdk [b1238].
- ATP + dUDP ⇌ ADP + dUTP in the cytoplasm. nucleoside-diphosphate kinase (ATP:dUDP) (EC 2.7.4.6), encoded by ndk [b2518] or adk [b0474].
- dCTP + H2O → dCMP + H+ + Diphosphate in the cytoplasm. Nucleoside triphosphate pyrophosphorylase (dctp) (EC 3.6.1.12, 3.6.1.65, 3.6.1.9), encoded by mazG [b2781] or nudI [b2251] or nudG [b1759].
- dCMP + H2O → Deoxycytidine + Phosphate in the cytoplasm. 5'-nucleotidase (dCMP) (EC 3.1.3.5), encoded by umpG [b2744] or yfbR [b2291].
- Deoxycytidine + H+ + H2O → Deoxyuridine + Ammonium in the cytoplasm. deoxycytidine deaminase (EC 3.5.4.14), encoded by cdd [b2143].
- CDP + glutaredoxin (reduced) → dCDP + glutaredoxin (oxidized) + H2O in the cytoplasm. ribonucleoside-diphosphate reductase (CDP) (glutaredoxin), encoded by (grxA [b0849] and (nrdE [b2675] and nrdF [b2676])) or (grxC [b3610] and (nrdE [b2675] and nrdF [b2676])) or (grxD [b1654] and (nrdE [b2675] and nrdF [b2676])) or (grxB [b1064] and (nrdE [b2675] and nrdF [b2676])).
- CTP + H2O → CMP + H+ + Diphosphate in the cytoplasm. Nucleoside triphosphate pyrophosphorylase (ctp) (EC 3.6.1.65, 3.6.1.8, 3.6.1.9), encoded by nudG [b1759] or mazG [b2781].
- CTP + 2 Flavodoxin reduced + 2 H+ → dCTP + 2 flavodoxin semi oxidized + H2O in the cytoplasm. ribonucleoside-triphosphate reductase (CTP) (flavodoxin), encoded by (fldA [b0684] and fpr [b3924] and nrdD [b4238] and nrdG [b4237]) or (fldB [b2895] and fpr [b3924] and nrdD [b4238] and nrdG [b4237]) or (fldA [b0684] and nrdD [b4238]) or (fldB [b2895] and nrdD [b4238]).
- P1,P4-Bis(5'-guanosyl) tetraphosphate + H2O → 2 GDP + 2 H+ in the cytoplasm. Gp4G hydrolase, encoded by apaH [b0049].
- GTP + H+ + H2O → Ammonium + XTP in the cytoplasm. GTP amine hydrolysis (spontaneous), spontaneous (no gene).
- H2O + XTP → H+ + Phosphate + XDP in the cytoplasm. nucleoside-triphosphatase (XTP) (EC 3.6.1.15), encoded by yjjX [b4394].
- H2O + XTP → H+ + Diphosphate + Xanthosine 5'-phosphate in the cytoplasm. Nucleoside triphosphate pyrophosphorylase (xtp) (EC 3.6.1.19), encoded by rdgB [b2954].
- GTP → 3',5'-Cyclic GMP + Diphosphate in the cytoplasm. guanylate cyclase (EC 4.6.1.2), no gene assigned.
- 3',5'-Cyclic GMP + H2O → GMP + H+ in the cytoplasm. 3',5'-cyclic-nucleotide phosphodiesterase (EC 3.1.4.17), encoded by dosP [b1489].
- ATP + GDP ⇌ ADP + GTP in the cytoplasm. nucleoside-diphosphate kinase (ATP:GDP) (EC 2.7.4.6), encoded by adk [b0474] or ndk [b2518].
- ATP + UDP ⇌ ADP + UTP in the cytoplasm. nucleoside-diphosphate kinase (ATP:UDP) (EC 2.7.4.6), encoded by adk [b0474] or ndk [b2518].
- H2O + UTP → H+ + Diphosphate + UMP in the cytoplasm. Nucleoside triphosphate pyrophosphorylase (utp) (EC 3.6.1.8, 3.6.1.9), encoded by mazG [b2781].
- 2 Flavodoxin reduced + 2 H+ + UTP → dUTP + 2 flavodoxin semi oxidized + H2O in the cytoplasm. ribonucleoside-triphosphate reductase (UTP) (flavodoxin), encoded by (fldA [b0684] and fpr [b3924] and nrdD [b4238] and nrdG [b4237]) or (fldB [b2895] and fpr [b3924] and nrdD [b4238] and nrdG [b4237]) or (fldA [b0684] and nrdD [b4238]) or (fldB [b2895] and nrdD [b4238]).
- ATP + H+ + Nicotinate D-ribonucleotide ⇌ Deamino-NAD+ + Diphosphate in the cytoplasm. nicotinate-nucleotide adenylyltransferase (EC 2.7.7.18), encoded by nadD [b0639].
- H2O + Xanthosine 5'-phosphate → Phosphate + Xanthosine in the periplasm. 5'-nucleotidase (XMP) (EC 3.1.3.5), encoded by ushA [b0480] or aphA [b4055].
- H2O + IMP → Inosine + Phosphate in the periplasm. 5'-nucleotidase (IMP) (EC 3.1.3.5), encoded by ushA [b0480] or aphA [b4055].
- dIMP + H2O → Deoxyinosine + Phosphate in the periplasm. 5'-nucleotidase (dIMP) (periplasm) (EC 3.1.3.5), encoded by ushA [b0480] or aphA [b4055].
- dUMP + H2O → Deoxyuridine + Phosphate in the periplasm. 5'-nucleotidase (dUMP) (EC 3.1.3.5), encoded by ushA [b0480] or aphA [b4055].
- H2O + UMP → Phosphate + Uridine in the periplasm. 5'-nucleotidase (UMP) (EC 3.1.3.5), encoded by ushA [b0480] or aphA [b4055].
- dCMP + H2O → Deoxycytidine + Phosphate in the periplasm. 5'-nucleotidase (dCMP) (EC 3.1.3.5), encoded by ushA [b0480] or aphA [b4055].
- CMP + H2O → Cytidine + Phosphate in the cytoplasm. 5'-nucleotidase (CMP) (EC 3.1.3.5), encoded by umpG [b2744].
- Cytidine + H+ + H2O → Ammonium + Uridine in the cytoplasm. cytidine deaminase (EC 3.5.4.5), encoded by cdd [b2143].
- Cytidine + GTP → CMP + GDP + H+ in the cytoplasm. cytidine kinase (GTP) (EC 2.7.1.213, 2.7.1.48), encoded by udk [b2066].
- CMP + H2O → Cytidine + Phosphate in the periplasm. 5'-nucleotidase (CMP) (EC 3.1.3.5), encoded by ushA [b0480] or aphA [b4055].
- dTMP + H2O → Phosphate + Thymidine in the periplasm. 5'-nucleotidase (dTMP) (EC 3.1.3.5), encoded by ushA [b0480] or aphA [b4055].
- dAMP + H2O → Deoxyadenosine + Phosphate in the periplasm. 5'-nucleotidase (dAMP) (EC 3.1.3.5), encoded by ushA [b0480] or aphA [b4055].
- AMP + H2O → Adenosine + Phosphate in the cytoplasm. 5'-nucleotidase (AMP) (EC 3.1.3.5), encoded by umpG [b2744].
- Adenosine + H+ + H2O → Inosine + Ammonium in the cytoplasm. Adenosine deaminase (EC 3.5.4.4), encoded by add [b1623].
- Adenosine + ATP → ADP + AMP + H+ in the cytoplasm. adenosine kinase (EC 2.7.1.20), encoded by adk [b0474].
- AMP + H2O → Adenosine + Phosphate in the periplasm. 5'-nucleotidase (AMP) (EC 3.1.3.5), encoded by ushA [b0480] or aphA [b4055].
- dGMP + H2O → Deoxyguanosine + Phosphate in the periplasm. 5'-nucleotidase (dGMP) (EC 3.1.3.5), encoded by ushA [b0480] or aphA [b4055].
- GMP + H2O → Guanosine + Phosphate in the periplasm. 5'-nucleotidase (GMP) (EC 3.1.3.5), encoded by ushA [b0480] or aphA [b4055].
- ATP + H2O → ADP + H+ + Phosphate in the cytoplasm. nucleoside-triphosphatase (ATP) (EC 3.6.1.15), encoded by hscC [b0650] or rsgA [b4161].
- GTP + H2O → GDP + H+ + Phosphate in the cytoplasm. nucleoside-triphosphatase (GTP) (EC 3.6.1.15), encoded by rsgA [b4161].
- GTP + H2O → GDP + H+ + Phosphate in the periplasm. nucleoside-triphosphatase (GTP) (periplasm) (EC 3.6.1.15), encoded by appA [b0980].
- GTP + H2O → GMP + H+ + Diphosphate in the cytoplasm. Nucleoside triphosphate pyrophosphorylase (gtp) (EC 3.6.1.-, 3.6.1.8, 3.6.1.9), encoded by mutT [b0099] or mazG [b2781].
- ATP + H2O → AMP + H+ + Diphosphate in the cytoplasm. Nucleoside triphosphate pyrophosphorylase (atp) (EC 3.6.1.8, 3.6.1.9), encoded by mazG [b2781].
- GTP + H2O → Guanosine + Inorganic triphosphate in the cytoplasm. Nucleoside triphosphate tripolyhydrolase (EC 3.1.5.1), encoded by dgt [b0160].
- ADP + Reduced thioredoxin → dADP + H2O + Oxidized thioredoxin in the cytoplasm. ribonucleoside-diphosphate reductase (ADP) (EC 1.17.4.1), encoded by ((nrdA [b2234] and nrdB [b2235]) and trxC [b2582]) or ((nrdA [b2234] and nrdB [b2235]) and trxA [b3781]).
- ATP + dAMP ⇌ ADP + dADP in the cytoplasm. deoxyadenylate kinase (EC 2.7.4.11), encoded by adk [b0474].
- ATP + dADP ⇌ ADP + dATP in the cytoplasm. nucleoside-diphosphate kinase (ATP:dADP) (EC 2.7.4.6), encoded by adk [b0474] or ndk [b2518].
- dATP + H+ + H2O → dITP + Ammonium in the cytoplasm. dATP amine hydrolysis (spontaneous), spontaneous (no gene).
- dITP + H2O → dIDP + H+ + Phosphate in the cytoplasm. nucleoside-triphosphatase (dITP) (EC 3.6.1.15), encoded by yjjX [b4394].
- dITP + H2O → dIMP + H+ + Diphosphate in the cytoplasm. Nucleoside triphosphate pyrophosphorylase (ditp) (EC 3.6.1.19), encoded by rdgB [b2954].
- dIMP + H2O → Deoxyinosine + Phosphate in the cytoplasm. 5'-nucleotidase (dIMP) (EC 3.1.3.5), encoded by yfbR [b2291] or umpG [b2744].
- dATP + H2O → dAMP + H+ + Diphosphate in the cytoplasm. Nucleoside triphosphate pyrophosphorylase (datp) (EC 3.6.1.19, 3.6.1.9), encoded by mazG [b2781] or nudB [b1865].
- dAMP + H2O → Deoxyadenosine + Phosphate in the cytoplasm. 5'-nucleotidase (dAMP) (EC 3.1.3.5), encoded by yfbR [b2291] or umpG [b2744].
- Deoxyadenosine + H+ + H2O → Deoxyinosine + Ammonium in the cytoplasm. Deoxyadenosine deaminase (EC 3.5.4.4), encoded by add [b1623].
- ADP + glutaredoxin (reduced) → dADP + glutaredoxin (oxidized) + H2O in the cytoplasm. ribonucleoside-diphosphate reductase (ADP) (glutaredoxin), encoded by (grxB [b1064] and (nrdE [b2675] and nrdF [b2676])) or (grxC [b3610] and (nrdE [b2675] and nrdF [b2676])) or (grxD [b1654] and (nrdE [b2675] and nrdF [b2676])) or (grxA [b0849] and (nrdE [b2675] and nrdF [b2676])).
- GDP + Reduced thioredoxin → dGDP + H2O + Oxidized thioredoxin in the cytoplasm. ribonucleoside-diphosphate reductase (GDP) (EC 1.17.4.1), encoded by ((nrdA [b2234] and nrdB [b2235]) and trxA [b3781]) or ((nrdA [b2234] and nrdB [b2235]) and trxC [b2582]).
- ATP + dGMP ⇌ ADP + dGDP in the cytoplasm. deoxyguanylate kinase (dGMP:ATP) (EC 2.7.4.8), encoded by gmk [b3648].
- ATP + dGDP ⇌ ADP + dGTP in the cytoplasm. nucleoside-diphosphate kinase (ATP:dGDP) (EC 2.7.4.6), encoded by adk [b0474] or ndk [b2518].
- dGTP + H2O → dGMP + H+ + Diphosphate in the cytoplasm. Nucleoside triphosphate pyrophosphorylase (dgtp) (EC 3.6.1.-, 3.6.1.19, 3.6.1.9), encoded by mutT [b0099] or mazG [b2781].
- dGMP + H2O → Deoxyguanosine + Phosphate in the cytoplasm. 5'-nucleotidase (dGMP) (EC 3.1.3.5), encoded by yfbR [b2291] or umpG [b2744].
- dGTP + H2O → Deoxyguanosine + Inorganic triphosphate in the cytoplasm. Nucleoside triphosphate tripolyhydrolase (EC 3.1.5.1), encoded by dgt [b0160].
- GDP + glutaredoxin (reduced) → dGDP + glutaredoxin (oxidized) + H2O in the cytoplasm. ribonucleoside-diphosphate reductase (GDP) (glutaredoxin), encoded by (grxA [b0849] and (nrdE [b2675] and nrdF [b2676])) or (grxC [b3610] and (nrdE [b2675] and nrdF [b2676])) or (grxB [b1064] and (nrdE [b2675] and nrdF [b2676])) or (grxD [b1654] and (nrdE [b2675] and nrdF [b2676])).
- Reduced thioredoxin + UDP → dUDP + H2O + Oxidized thioredoxin in the cytoplasm. ribonucleoside-diphosphate reductase (UDP) (EC 1.17.4.1), encoded by ((nrdA [b2234] and nrdB [b2235]) and trxA [b3781]) or ((nrdA [b2234] and nrdB [b2235]) and trxC [b2582]).
- glutaredoxin (reduced) + UDP → dUDP + glutaredoxin (oxidized) + H2O in the cytoplasm. ribonucleoside-diphosphate reductase (UDP) (glutaredoxin), encoded by (grxA [b0849] and (nrdE [b2675] and nrdF [b2676])) or (grxB [b1064] and (nrdE [b2675] and nrdF [b2676])) or (grxC [b3610] and (nrdE [b2675] and nrdF [b2676])) or (grxD [b1654] and (nrdE [b2675] and nrdF [b2676])).
- ATP + 2 Flavodoxin reduced + 2 H+ → dATP + 2 flavodoxin semi oxidized + H2O in the cytoplasm. ribonucleoside-triphosphate reductase (ATP) (flavodoxin), encoded by (fldA [b0684] and fpr [b3924] and nrdD [b4238] and nrdG [b4237]) or (fldB [b2895] and fpr [b3924] and nrdD [b4238] and nrdG [b4237]) or (fldA [b0684] and nrdD [b4238]) or (fldB [b2895] and nrdD [b4238]).
- 2 Flavodoxin reduced + GTP + 2 H+ → dGTP + 2 flavodoxin semi oxidized + H2O in the cytoplasm. ribonucleoside-triphosphate reductase (GTP) (flavodoxin), encoded by (fldA [b0684] and fpr [b3924] and nrdD [b4238] and nrdG [b4237]) or (fldB [b2895] and fpr [b3924] and nrdD [b4238] and nrdG [b4237]) or (fldA [b0684] and nrdD [b4238]) or (fldB [b2895] and nrdD [b4238]).

Genes: cpdB, rutD, add, adeD, adk, cyaA, nudE, nudF, apt, amn, apaH, lysU, codA, cdd, udk, cmk, dcd, gmk, tmk, preA, preT, tdk, deoA, deoD, dut, nudI, gsk, guaD, gpt, hpt, xdhA, xdhB, xdhC, rihC, rutE, ydfG, ndk, nadD, yfbR, umpG, yjjG, ushA, aphA, hscC, rsgA, yjjX, appA, mutT, mazG, rdgB, nudG, nudB, dgt, dosP, rutC, xapA, udp, rutA, rutF, nrdA, nrdB, trxC, trxA, grxB, nrdE, nrdF, grxC, grxD, grxA, fldA, fpr, nrdD, nrdG, fldB, thyA, pyrH, upp, rutB